SRR9220335.asm1 (Gibbons-Lab/2021_microbiome_course_data): Glycine, serine and threonine metabolism
Organism: an organism or community that the file does not name
8 reactions and 14 genes.
The model file names no subsystems; reactions are grouped by the subsystem or pathway that their identifiers have in BiGG, VMH, KEGG or MetaCyc, so a group may be only a fragment of its pathway.

1. CHOLD3
   Choline + Nicotinamide adenine dinucleotide phosphate → Betaine aldehyde + H+ + Nicotinamide adenine dinucleotide phosphate - reduced  (cytosol)
   Genes: k141_104_60 or k141_209_1

2. BEF
   Betaine aldehyde + Flavin adenine dinucleotide oxidized + H2O → Flavin adenine dinucleotide reduced + Glycine betaine + H+  (cytosol)
   Genes: k141_257_6

3. Betaine-aldehyde dehydrogenase (BETALDHx), EC 1.2.1.8
   Betaine aldehyde + H2O + Nicotinamide adenine dinucleotide → Glycine betaine + 2 H+ + Nicotinamide adenine dinucleotide - reduced  (cytosol)
   Genes: k141_169_215 or k141_243_32 or k141_257_7

4. DABAAT, EC 2.6.1.76
   L-2,4-Diaminobutanoate + 2-Oxoglutarate + H+ → L-Aspartate 4-semialdehyde + L-Glutamate  (cytosol)
   Genes: k141_139_5

5. Glycine-cleavage complex (GCCa), EC 1.4.4.2
   Glycine + H+ + Lipoylprotein S2X → S Aminomethyldihydrolipoylprotein CH6NS2X + CO2  (cytosol)
   Genes: k141_78_59 or (k141_78_57 and k141_78_59) or (k141_78_58 and k141_78_59) or (k141_78_58 and k141_78_59 and k141_99_231)

6. 2-Oxobutanoate dehydrogenase, cytosolic (OBDHc)
   2-Oxobutanoate + Coenzyme A + Nicotinamide adenine dinucleotide → CO2 + Nicotinamide adenine dinucleotide - reduced + Propanoyl-CoA  (cytosol)
   Genes: k141_99_230 or (k141_99_230 and k141_99_231)

7. Serine racemase (SERR), EC 5.1.1.10, 5.1.1.18
   L-Serine ⇌ D-Serine  (cytosol)
   Genes: k141_117_11

8. L-serine ammonia-lyase (SER_AL), EC 4.3.1.15, 4.3.1.17, 4.3.1.19
   L-Serine → H+ + Ammonia + Pyruvate  (cytosol)
   Genes: k141_196_61

Genes: k141_257_6, k141_169_215, k141_243_32, k141_257_7, k141_104_60, k141_209_1, k141_139_5, k141_78_59, k141_78_57, k141_78_58, k141_99_231, k141_99_230, k141_117_11, k141_196_61